AGORA 1.03 Campylobacter hyointestinalis subsp. hyointestinalis LMG 9260: Purine synthesis
Organism: Campylobacter hyointestinalis subsp. hyointestinalis LMG 9260
11 reactions and 16 genes.

reaction | equation | compartment | EC | gene rule | PMID
adenylsuccinate lyase | N6-(1,2-Dicarboxyethyl)-AMP ⇌ AMP + Fumarate | cytosol | 4.3.2.2 | (g.240203.CDS.1032 or g.240203.CDS.1151 or g.240203.CDS.1409 or g.240203.CDS.1795) or (g.240203.CDS.1409 or g.240203.CDS.1795 or g.240203.CDS.1151 or g.240203.CDS.1032) | -
adenylosuccinate lyase | (S)-2-[5-Amino-1-(5-phospho-D-ribosyl)imidazole-4-carboxamido]succinate ⇌ 5-Amino-1-(5-Phospho-D-ribosyl)imidazole-4-carboxamide + Fumarate | cytosol | 4.3.2.2 | (g.240203.CDS.1409 or g.240203.CDS.1795 or g.240203.CDS.1151 or g.240203.CDS.1032) or (g.240203.CDS.1409 or g.240203.CDS.1795 or g.240203.CDS.1151 or g.240203.CDS.1032) | -
Phosphoribosylaminoimidazolecarboxamide Formyltransferase | 10-Formyltetrahydrofolate + 5-Amino-1-(5-Phospho-D-ribosyl)imidazole-4-carboxamide ⇌ 5-Formamido-1-(5-phospho-D-ribosyl)imidazole-4-carboxamide + 5,6,7,8-Tetrahydrofolate | cytosol | 2.1.2.3 | g.240203.CDS.1381 and g.240203.CDS.1381 | -
IMP Cyclohydrolase | H2O + IMP ⇌ 5-Formamido-1-(5-phospho-D-ribosyl)imidazole-4-carboxamide | cytosol | 2.1.2.3, 3.5.4.10 | g.240203.CDS.1381 and g.240203.CDS.1381 | -
Glutamine Phosphoribosyldiphosphate Amidotransferase | L-glutamine + H2O + 5-Phospho-alpha-D-ribose 1-diphosphate → L-glutamate(1-) + Diphosphate + 5-Phospho-beta-D-ribosylamine | cytosol | 2.4.2.14 | g.240203.CDS.695 or (g.240203.CDS.1889 or g.240203.CDS.1758) | -
phosphoribosylglycinamide synthetase | ATP + Glycine + 5-Phospho-beta-D-ribosylamine → ADP + N1-(5-Phospho-D-ribosyl)glycinamide + H+ + phosphate | cytosol | - | g.240203.CDS.1259 | -
phosphoribosylglycinamide formyltransferase, irreversible | 10-Formyltetrahydrofolate + N1-(5-Phospho-D-ribosyl)glycinamide → N2-Formyl-N1-(5-phospho-D-ribosyl)glycinamide + H+ + 5,6,7,8-Tetrahydrofolate | cytosol | - | g.240203.CDS.185 or g.240203.CDS.185 | -
Phosphoribosylformylglycinamidine Synthase | ATP + N2-Formyl-N1-(5-phospho-D-ribosyl)glycinamide + L-glutamine + H2O → ADP + 2-(Formamido)-N1-(5-phospho-D-ribosyl)acetamidine + L-glutamate(1-) + H+ + phosphate | cytosol | 6.3.5.3 | g.240203.CDS.1454 and g.240203.CDS.682 and g.240203.CDS.740 | -
phosphoribosylaminoimidazole synthase | ATP + 2-(Formamido)-N1-(5-phospho-D-ribosyl)acetamidine → ADP + 5-amino-1-(5-phospho-D-ribosyl)imidazole + 2 H+ + phosphate | cytosol | 6.3.3.1 | g.240203.CDS.62 or g.240203.CDS.62 | -
Phosphoribosylaminoimidazole carboxylase | 5-amino-1-(5-phospho-D-ribosyl)imidazole + ATP + Bicarbonate → 5-amino-1-(5-phospho-D-ribosyl)imidazole-4-carboxylate + ADP + H+ + phosphate | cytosol | - | unknown gene and g.240203.CDS.417 | -
phosphoribosylaminoimidazolesuccinocarboxamide synthase | 5-amino-1-(5-phospho-D-ribosyl)imidazole-4-carboxylate + L-aspartate(1-) + ATP → (S)-2-[5-Amino-1-(5-phospho-D-ribosyl)imidazole-4-carboxamido]succinate + ADP + H+ + phosphate | cytosol | 6.3.2.6 | g.240203.CDS.355 or g.240203.CDS.62 | -

Genes: g.240203.CDS.1032, g.240203.CDS.1151, g.240203.CDS.1409, g.240203.CDS.1795, g.240203.CDS.1381, g.240203.CDS.417, g.240203.CDS.185, g.240203.CDS.695, g.240203.CDS.1889, g.240203.CDS.1758, g.240203.CDS.1259, g.240203.CDS.62, g.240203.CDS.355, g.240203.CDS.1454, g.240203.CDS.682, g.240203.CDS.740